AGORA 1.03 Fusobacterium sp. 4_8: Nucleotide interconversion
Organism: Fusobacterium sp. 4_8
48 reactions and 16 genes.

1. Adenylate Kinase (ADK1), EC 2.7.4.3
   AMP + ATP <=> 2 ADP  (cytosol)
   Genes: 469607.5.peg.734

2. Adentylate Kinase (GTP) (ADK3), EC 2.7.4.10, 2.7.4.4
   AMP + GTP <=> ADP + GDP  (cytosol)
   Genes: 469607.5.peg.734

3. ADPribose Diphosphatase (ADPRDP), EC 3.6.1.13
   ADPribose + H2O => AMP + 2 H+ + alpha-D-Ribose 5-phosphate  (cytosol)
   Genes: 469607.5.peg.1186

4. Adenylosuccinate Synthase (ADSS), EC 6.3.4.4
   L-aspartate(1-) + GTP + IMP => N6-(1,2-Dicarboxyethyl)-AMP + GDP + 2 H+ + phosphate  (cytosol)
   Genes: 469607.5.peg.300

5. 3, 5-Bisphosphate Nucleotidase (BPNT), EC 3.1.3.7, 3.1.3.97
   H2O + adenosine 3,5-bismonophosphate(4-) => AMP + phosphate  (cytosol)

6. Cytidylate Kinase (CMP) (CYTK1), EC 2.7.4.14, 2.7.4.25
   ATP + CMP <=> ADP + CDP  (cytosol)
   Genes: 469607.5.peg.297 or 469607.5.peg.758

7. adenylate kinase (CTP) (ADK5)
   AMP + CTP <=> ADP + CDP  (cytosol)
   Genes: 469607.5.peg.734

8. Nucleoside-Diphosphate Kinase (ATP:CDP) (NDPK3), EC 2.7.4.6
   ATP + CDP <=> ADP + CTP  (cytosol)

9. ribonucleoside-triphosphate reductase (CTP) (RNTR3), EC 1.17.4.2
   CTP + Reduced thioredoxin => dCTP + H2O + Oxidized thioredoxin  (cytosol)
   Genes: 469607.5.peg.513

10. adenylate kinase (dCTP) (ADK8)
   AMP + dCTP <=> ADP + dCDP  (cytosol)
   Genes: 469607.5.peg.734

11. Cytidylate Kinase (dCMP) (CYTK2), EC 2.7.4.13, 2.7.4.14, 2.7.4.25
   ATP + dCMP <=> ADP + dCDP  (cytosol)
   Genes: 469607.5.peg.297 or 469607.5.peg.758

12. Nucleoside-Diphosphate Kinase (ATP:dCDP) (NDPK7), EC 2.7.4.6
   ATP + dCDP <=> ADP + dCTP  (cytosol)

13. Ribonucleoside-Diphosphate Reductase (CDP) (RNDR3), EC 1.17.4.1
   CDP + Reduced thioredoxin => dCDP + H2O + Oxidized thioredoxin  (cytosol)
   Genes: 469607.5.peg.97 or 469607.5.peg.96

14. Deoxyguanylate Kinase (dGMP:ATP) (DGK1), EC 2.7.4.12, 2.7.4.13, 2.7.4.8
   ATP + dGMP <=> ADP + dGDP  (cytosol)
   Genes: 469607.5.peg.2050

15. adenylate kinase (dGTP) (ADK9)
   AMP + dGTP <=> ADP + dGDP  (cytosol)
   Genes: 469607.5.peg.734

16. Nucleoside-Diphosphate Kinase (ATP:dGDP) (NDPK5), EC 2.7.4.6
   ATP + dGDP <=> ADP + dGTP  (cytosol)

17. Nucleoside triphosphate tripolyhydrolase (NTPTP1), EC 3.1.5.1
   dGTP + H2O => Deoxyguanosine + triphosphate(5-)  (cytosol)
   Genes: 469607.5.peg.2104

18. adenylate kinase (Inorganic triphosphate) (ADK2), EC 2.7.4.3
   AMP + triphosphate(5-) <=> ADP + Diphosphate  (cytosol)
   Genes: 469607.5.peg.734

19. Deoxyuridine Phosphorylase (DURIPP), EC 2.4.2.1, 2.4.2.2, 2.4.2.3
   Deoxyuridine + phosphate <=> 2-Deoxy-D-ribose 1-phosphate + uracil  (cytosol)
   Genes: 469607.5.peg.511

20. IMP Dehydrogenase (IMPD), EC 1.1.1.205
   H2O + IMP + NAD+ => H+ + NADH + Xanthosine 5-phosphate  (cytosol)
   Genes: 469607.5.peg.806

21. GMP Synthase (GMPS2), EC 6.3.5.2
   ATP + L-glutamine + H2O + Xanthosine 5-phosphate => AMP + L-glutamate(1-) + GMP + 2 H+ + Diphosphate  (cytosol)
   Genes: 469607.5.peg.1629

22. Guanylate Kinase (GMP:ATP) (GK1), EC 2.7.4.8
   ATP + GMP <=> ADP + GDP  (cytosol)
   Genes: 469607.5.peg.2050

23. guanylate kinase (GMPdATP) (GK2), EC 2.7.4.8
   dATP + GMP <=> dADP + GDP  (cytosol)
   Genes: 469607.5.peg.2050

24. adenylate kinase (dATP) (ADK7)
   AMP + dATP <=> ADP + dADP  (cytosol)
   Genes: 469607.5.peg.734

25. Nucleoside-Diphosphate Kinase (ATP:dADP) (NDPK8), EC 2.7.4.6
   ATP + dADP <=> ADP + dATP  (cytosol)

26. ATP:AMP Phosphotransferase Ec:2.7.4.11 (r0345)
   ATP + dAMP(2-) <=> ADP + dADP  (cytosol)
   Genes: 469607.5.peg.734

27. Nucleoside-Diphosphate Kinase (ATP:GDP) (NDPK1), EC 2.7.4.6
   ATP + GDP <=> ADP + GTP  (cytosol)

28. Nucleoside-Diphosphate Kinase (ATP:UDP) (NDPK2), EC 2.7.4.6
   ATP + UDP <=> ADP + UTP  (cytosol)

29. CTP Synthase (NH3) (CTPS1), EC 6.3.4.2
   ATP + Ammonium + UTP => ADP + CTP + 2 H+ + phosphate  (cytosol)

30. ribonucleoside-triphosphate reductase (UTP) (RNTR4), EC 1.17.4.2
   Reduced thioredoxin + UTP => dUTP + H2O + Oxidized thioredoxin  (cytosol)
   Genes: 469607.5.peg.513

31. adenylate kinase (dUTP) (ADK11)
   AMP + dUTP <=> ADP + dUDP  (cytosol)
   Genes: 469607.5.peg.734

32. Nucleoside-Diphosphate Kinase (ATP:dUDP) (NDPK6), EC 2.7.4.6
   ATP + dUDP <=> ADP + dUTP  (cytosol)

33. ATP:dUMP Phosphotransferase (URIDK3)
   ATP + dUMP <=> ADP + dUDP  (cytosol)
   Genes: 469607.5.peg.279

34. Uridine triphosphate:AMP phosphotransferase (UTPATPT)
   AMP + UTP <=> ADP + UDP  (cytosol)
   Genes: 469607.5.peg.734

35. Purine-Nucleoside Phosphorylase (Adenosine) (PUNP1), EC 2.4.2.1
   Adenosine + phosphate <=> Adenine + alpha-D-Ribose 1-phosphate  (cytosol)
   Genes: 469607.5.peg.511

36. Purine-Nucleoside Phosphorylase (Xanthosine) (PUNP7), EC 2.4.2.-, 2.4.2.1
   phosphate + xanthosine <=> alpha-D-Ribose 1-phosphate + Xanthine  (cytosol)
   Genes: 469607.5.peg.511

37. Ribonucleoside-Diphosphate Reductase (ADP) (RNDR1), EC 1.17.4.1
   ADP + Reduced thioredoxin => dADP + H2O + Oxidized thioredoxin  (cytosol)
   Genes: 469607.5.peg.97 or 469607.5.peg.96

38. Ribonucleoside-Diphosphate Reductase (GDP) (RNDR2), EC 1.17.4.1
   GDP + Reduced thioredoxin => dGDP + H2O + Oxidized thioredoxin  (cytosol)
   Genes: 469607.5.peg.97 or 469607.5.peg.96

39. Ribonucleoside-Diphosphate Reductase (UDP) (RNDR4), EC 1.17.4.1
   Reduced thioredoxin + UDP => dUDP + H2O + Oxidized thioredoxin  (cytosol)
   Genes: 469607.5.peg.97 or 469607.5.peg.96

40. ribonucleoside-triphosphate reductase (ATP) (RNTR1), EC 1.17.4.2
   ATP + Reduced thioredoxin => dATP + H2O + Oxidized thioredoxin  (cytosol)
   Genes: 469607.5.peg.513

41. ribonucleoside-triphosphate reductase (GTP) (RNTR2), EC 1.17.4.2
   GTP + Reduced thioredoxin => dGTP + H2O + Oxidized thioredoxin  (cytosol)
   Genes: 469607.5.peg.513

42. Thymidylate Synthase (TMDS), EC 2.1.1.45
   dUMP + 5,10-Methylenetetrahydrofolate => 7,8-Dihydrofolate + dTMP  (cytosol)
   Genes: 469607.5.peg.1684

43. DTMP Kinase (DTMPK), EC 2.7.4.12, 2.7.4.13, 2.7.4.9
   ATP + dTMP => ADP + dTDP  (cytosol)
   Genes: 469607.5.peg.710

44. adenylate kinase (dTTP) (ADK10)
   AMP + dTTP <=> ADP + dTDP  (cytosol)
   Genes: 469607.5.peg.734

45. Nucleoside-Diphosphate Kinase (ATP:dTDP) (NDPK4), EC 2.7.4.6
   ATP + dTDP <=> ADP + dTTP  (cytosol)

46. UMP Kinase (UMPK), EC 2.7.4.14, 2.7.4.22, 2.7.4.4
   ATP + UMP <=> ADP + UDP  (cytosol)
   Genes: 469607.5.peg.279

47. ITPcytidine 5-phosphotransferase (CYTDK3)
   Cytidine + ITP(3-) => CMP + H+ + IDP(3-)  (cytosol)
   Genes: 469607.5.peg.297 or 469607.5.peg.758

48. Nucleoside-Diphosphate Kinase (ATP:IDP) (NDPK9), EC 2.7.4.6
   ATP + IDP(3-) <=> ADP + ITP(3-)  (cytosol)